A KEGG organism pathway
Organism: Polynucleobacter necessarius (Prokaryotes > Bacteria > Betaproteobacteria > Polynucleobacter)
The steps and any description are KEGG's general ones. This genome's genes are matched to them by orthology.
Only part of this genome's gene assignments is listed here. (part 3 of 5)

[Reaction sequence 34]
3) D-Mannose 1-phosphate <=> GDP-mannose. GTP + D-Mannose 1-phosphate <=> Diphosphate + GDP-mannose (R00885, EC 2.7.7.13). Catalysed by mannose-1-phosphate guanylyltransferase / mannose-6-phosphate isomerase: Pnec_0330.

[Reaction sequence 35 (genes listed for only part of it)]
1) GTP <=> Formamidopyrimidine nucleoside triphosphate. GTP + H2O <=> Formamidopyrimidine nucleoside triphosphate (R00428, EC 3.5.4.16). Catalysed by GTP cyclohydrolase IB: Pnec_1421.
2) Formamidopyrimidine nucleoside triphosphate <=> 2,5-Diaminopyrimidine nucleoside triphosphate. Formamidopyrimidine nucleoside triphosphate + H2O <=> 2,5-Diaminopyrimidine nucleoside triphosphate + Formate (R05046, EC 3.5.4.16). Catalysed by GTP cyclohydrolase IB: Pnec_1421.
3) 2,5-Diaminopyrimidine nucleoside triphosphate <=> 2,5-Diamino-6-(5'-triphosphoryl-3',4'-trihydroxy-2'-oxopentyl)-amino-4-oxopyrimidine (R05048, EC 3.5.4.16). Catalysed by GTP cyclohydrolase IB: Pnec_1421.
4) 2,5-Diamino-6-(5'-triphosphoryl-3',4'-trihydroxy-2'-oxopentyl)-amino-4-oxopyrimidine <=> 7,8-Dihydroneopterin 3'-triphosphate. 7,8-Dihydroneopterin 3'-triphosphate + H2O <=> 2,5-Diamino-6-(5'-triphosphoryl-3',4'-trihydroxy-2'-oxopentyl)-amino-4-oxopyrimidine (R04639, EC 3.5.4.16). Catalysed by GTP cyclohydrolase IB: Pnec_1421.
5) 7,8-Dihydroneopterin 3'-triphosphate <=> Dihydroneopterin phosphate. 7,8-Dihydroneopterin 3'-triphosphate + H2O <=> Dihydroneopterin phosphate + Diphosphate (R04638, EC 3.6.1.67). Catalysed by dihydroneopterin triphosphate diphosphatase: Pnec_1596.
6) Dihydroneopterin phosphate <=> 7,8-Dihydroneopterin. Reaction R04621.
7) 7,8-Dihydroneopterin <=> 6-(Hydroxymethyl)-7,8-dihydropterin. 7,8-Dihydroneopterin <=> Glycolaldehyde + 6-(Hydroxymethyl)-7,8-dihydropterin (R03504, EC 4.1.2.25). Catalysed by 7,8-dihydroneopterin aldolase/epimerase/oxygenase: Pnec_1709.
8) 6-(Hydroxymethyl)-7,8-dihydropterin <=> 6-Hydroxymethyl-7,8-dihydropterin diphosphate. Reaction R03503.
9) From the product of step 7: 6-(Hydroxymethyl)-7,8-dihydropterin <=> Dihydropteroate. Reaction R03066.
10) From the product of step 8: 6-Hydroxymethyl-7,8-dihydropterin diphosphate <=> Dihydropteroate. Reaction R03067.
11) Dihydropteroate <=> Dihydrofolate. ATP + Dihydropteroate + L-Glutamate <=> ADP + Orthophosphate + Dihydrofolate (R02237, EC 6.3.2.12, 6.3.2.17). Catalysed by dihydrofolate synthase / folylpolyglutamate synthase: Pnec_1046.
12) Dihydrofolate <=> Tetrahydrofolate. Tetrahydrofolate + NAD+ <=> Dihydrofolate + NADH + H+ (R00936, EC 1.5.1.3). Catalysed by dihydrofolate reductase: Pnec_0386. Alternatively: Tetrahydrofolate + NADP+ <=> Dihydrofolate + NADPH + H+ (R00939, EC 1.5.1.3). Catalysed by dihydrofolate reductase: Pnec_0386.

[Reaction sequence 36 (genes listed for only part of it)]
1) UDP-N-acetyl-alpha-D-glucosamine <=> UDP-3-O-(3-hydroxytetradecanoyl)-N-acetylglucosamine. (3R)-3-Hydroxytetradecanoyl-[acyl-carrier protein] + UDP-N-acetyl-alpha-D-glucosamine <=> Acyl-carrier protein + UDP-3-O-(3-hydroxytetradecanoyl)-N-acetylglucosamine (R04567, EC 2.3.1.129). Catalysed by UDP-N-acetylglucosamine acyltransferase: Pnec_0519.
2) UDP-3-O-(3-hydroxytetradecanoyl)-N-acetylglucosamine <=> UDP-3-O-(3-hydroxytetradecanoyl)-D-glucosamine. UDP-3-O-(3-hydroxytetradecanoyl)-N-acetylglucosamine + H2O <=> UDP-3-O-(3-hydroxytetradecanoyl)-D-glucosamine + Acetate (R04587, EC 3.5.1.108). Catalysed by UDP-3-O-[3-hydroxymyristoyl] N-acetylglucosamine deacetylase: Pnec_0188.
3) UDP-3-O-(3-hydroxytetradecanoyl)-D-glucosamine <=> UDP-2,3-bis(3-hydroxytetradecanoyl)glucosamine. UDP-3-O-(3-hydroxytetradecanoyl)-D-glucosamine + (3R)-3-Hydroxytetradecanoyl-[acyl-carrier protein] <=> UDP-2,3-bis(3-hydroxytetradecanoyl)glucosamine + Acyl-carrier protein (R04550, EC 2.3.1.191). Catalysed by UDP-3-O-[3-hydroxymyristoyl] glucosamine N-acyltransferase: Pnec_0517.
4) UDP-2,3-bis(3-hydroxytetradecanoyl)glucosamine <=> Lipid X. UDP-2,3-bis(3-hydroxytetradecanoyl)glucosamine + H2O <=> UMP + Lipid X (R04549, EC 3.6.1.54). Catalysed by UDP-2,3-diacylglucosamine hydrolase: Pnec_0983.
5) UDP-2,3-bis(3-hydroxytetradecanoyl)glucosamine + Lipid X <=> Lipid A disaccharide. UDP-2,3-bis(3-hydroxytetradecanoyl)glucosamine + Lipid X <=> UDP + Lipid A disaccharide (R04606, EC 2.4.1.182). Catalysed by lipid-A-disaccharide synthase: Pnec_0520.
6) Lipid A disaccharide <=> 2,3,2'3'-Tetrakis(3-hydroxytetradecanoyl)-D-glucosaminyl-1,6-beta-D-glucosamine 1,4'-bisphosphate. ATP + Lipid A disaccharide <=> ADP + 2,3,2'3'-Tetrakis(3-hydroxytetradecanoyl)-D-glucosaminyl-1,6-beta-D-glucosamine 1,4'-bisphosphate (R04657, EC 2.7.1.130). Catalysed by tetraacyldisaccharide 4'-kinase: Pnec_0312.
7) 2,3,2'3'-Tetrakis(3-hydroxytetradecanoyl)-D-glucosaminyl-1,6-beta-D-glucosamine 1,4'-bisphosphate <=> 3-Deoxy-D-manno-octulosonyl-lipid IV(A). 2,3,2'3'-Tetrakis(3-hydroxytetradecanoyl)-D-glucosaminyl-1,6-beta-D-glucosamine 1,4'-bisphosphate + CMP-3-deoxy-D-manno-octulosonate <=> 3-Deoxy-D-manno-octulosonyl-lipid IV(A) + CMP (R04658, EC 2.4.99.12). Catalysed by 3-deoxy-D-manno-octulosonic-acid transferase: Pnec_1510.
8) 3-Deoxy-D-manno-octulosonyl-lipid IV(A) <=> KDO2-lipid IVA. 3-Deoxy-D-manno-octulosonyl-lipid IV(A) + CMP-3-deoxy-D-manno-octulosonate <=> KDO2-lipid IVA + CMP (R05074, EC 2.4.99.13). Catalysed by 3-deoxy-D-manno-octulosonic-acid transferase: Pnec_1510.
9) KDO2-lipid IVA <=> Lauroyl-KDO2-lipid IV(A). Dodecanoyl-[acyl-carrier protein] + KDO2-lipid IVA <=> Lauroyl-KDO2-lipid IV(A) + Acyl-carrier protein (R05146, EC 2.3.1.241). Catalysed by Kdo2-lipid IVA lauroyltransferase/acyltransferase: Pnec_1720, Pnec_1722.
10) Lauroyl-KDO2-lipid IV(A) <=> KDO2-lipid A. Reaction R05075.

[Reaction sequence 37 (genes listed for only part of it)]
1) Malonyl-[acyl-carrier protein] <=> Malonyl-[acp] methyl ester. S-Adenosyl-L-methionine + Malonyl-[acyl-carrier protein] <=> S-Adenosyl-L-homocysteine + Malonyl-[acp] methyl ester (R09543, EC 2.1.1.197). Catalysed by malonyl-CoA O-methyltransferase: Pnec_1646.
2) Malonyl-[acp] methyl ester <=> 3-Ketoglutaryl-[acp] methyl ester. Malonyl-[acp] methyl ester + Malonyl-[acyl-carrier protein] <=> 3-Ketoglutaryl-[acp] methyl ester + CO2 + Acyl-carrier protein (R10115, EC 2.3.1.179). Catalysed by 3-oxoacyl-[acyl-carrier-protein] synthase II: Pnec_0409.
3) 3-Ketoglutaryl-[acp] methyl ester <=> 3-Hydroxyglutaryl-[acp] methyl ester. 3-Ketoglutaryl-[acp] methyl ester + NADPH + H+ <=> 3-Hydroxyglutaryl-[acp] methyl ester + NADP+ (R10116, EC 1.1.1.100). Catalysed by 3-oxoacyl-[acyl-carrier protein] reductase: Pnec_0235, Pnec_0334, Pnec_0407.
4) 3-Hydroxyglutaryl-[acp] methyl ester <=> Enoylglutaryl-[acp] methyl ester. 3-Hydroxyglutaryl-[acp] methyl ester <=> Enoylglutaryl-[acp] methyl ester + H2O (R10117, EC 4.2.1.59). Catalysed by 3-hydroxyacyl-[acyl-carrier-protein] dehydratase: Pnec_0518.
5) Enoylglutaryl-[acp] methyl ester <=> Glutaryl-[acp] methyl ester. Enoylglutaryl-[acp] methyl ester + NADPH + H+ <=> Glutaryl-[acp] methyl ester + NADP+ (R10118, EC 1.3.1.10). Catalysed by enoyl-[acyl-carrier protein] reductase I: Pnec_1105.
6) Glutaryl-[acp] methyl ester <=> 3-Ketopimeloyl-[acp] methyl ester. Glutaryl-[acp] methyl ester + Malonyl-[acyl-carrier protein] <=> 3-Ketopimeloyl-[acp] methyl ester + CO2 + Acyl-carrier protein (R10119, EC 2.3.1.179). Catalysed by 3-oxoacyl-[acyl-carrier-protein] synthase II: Pnec_0409.
7) 3-Ketopimeloyl-[acp] methyl ester <=> 3-Hydroxypimeloyl-[acp] methyl ester. 3-Ketopimeloyl-[acp] methyl ester + NADPH + H+ <=> 3-Hydroxypimeloyl-[acp] methyl ester + NADP+ (R10120, EC 1.1.1.100). Catalysed by 3-oxoacyl-[acyl-carrier protein] reductase: Pnec_0235, Pnec_0334, Pnec_0407.
8) 3-Hydroxypimeloyl-[acp] methyl ester <=> Enoylpimeloyl-[acp] methyl ester. 3-Hydroxypimeloyl-[acp] methyl ester <=> Enoylpimeloyl-[acp] methyl ester + H2O (R10121, EC 4.2.1.59). Catalysed by 3-hydroxyacyl-[acyl-carrier-protein] dehydratase: Pnec_0518.
9) Enoylpimeloyl-[acp] methyl ester <=> Pimeloyl-[acyl-carrier protein] methyl ester. Enoylpimeloyl-[acp] methyl ester + NADPH + H+ <=> Pimeloyl-[acyl-carrier protein] methyl ester + NADP+ (R10122, EC 1.3.1.10). Catalysed by enoyl-[acyl-carrier protein] reductase I: Pnec_1105.
10) Pimeloyl-[acyl-carrier protein] methyl ester <=> Pimeloyl-[acyl-carrier protein]. Reaction R09725.

[Reaction sequence 38 (genes listed for only part of it)]
1) alpha-D-Glucose <=> alpha-D-Glucose 6-phosphate. Reaction R01786 or R02189 or R09085.
2) alpha-D-Glucose 6-phosphate <=> D-Fructose 6-phosphate (R13199, EC 5.3.1.9). Catalysed by glucose-6-phosphate isomerase: Pnec_0782.
3) D-Fructose 6-phosphate <=> D-Fructose 1,6-bisphosphate. Reaction R00756 or R05805.
4) D-Fructose 1,6-bisphosphate <=> Glycerone phosphate + D-Glyceraldehyde 3-phosphate. Reaction R01068 (Pnec_1530), as in step 7 of reaction sequence 9.
5) Glycerone phosphate <=> D-Glyceraldehyde 3-phosphate. Reaction R01015 (Pnec_0819), as in step 6 of reaction sequence 9.
6) D-Glyceraldehyde 3-phosphate <=> 3-Phospho-D-glyceroyl phosphate. Reaction R01061 (Pnec_0250), as in step 5 of reaction sequence 9.
7) 3-Phospho-D-glyceroyl phosphate <=> 3-Phospho-D-glycerate. Reaction R01512 (Pnec_1532), as in step 4 of reaction sequence 9.
8) 3-Phospho-D-glycerate <=> 2-Phospho-D-glycerate. Reaction R01518 (Pnec_1653), as in step 3 of reaction sequence 9.
9) 2-Phospho-D-glycerate <=> Phosphoenolpyruvate. Reaction R00658 (Pnec_0897), as in step 2 of reaction sequence 9.
10) Phosphoenolpyruvate <=> Pyruvate. ATP + Pyruvate <=> ADP + Phosphoenolpyruvate (R00200, EC 2.7.1.40). Catalysed by pyruvate kinase: Pnec_1531.

[Reaction sequence 39 (genes listed for only part of it)]
1) Chorismate <=> 4-Hydroxybenzoate. 4-Hydroxybenzoate + Pyruvate <=> Chorismate (R01302, EC 4.1.3.40). Catalysed by chorismate lyase: Pnec_1198.
2) 4-Hydroxybenzoate + all-trans-Polyprenyl diphosphate <=> 4-Hydroxy-3-polyprenylbenzoate. all-trans-Polyprenyl diphosphate + 4-Hydroxybenzoate <=> 4-Hydroxy-3-polyprenylbenzoate + Diphosphate (R05000, EC 2.5.1.39). Catalysed by 4-hydroxybenzoate polyprenyltransferase: Pnec_1503.
3) 4-Hydroxy-3-polyprenylbenzoate <=> 2-Polyprenylphenol. Reaction R04985.
4) 2-Polyprenylphenol <=> 2-Polyprenyl-6-hydroxyphenol. 2-Polyprenylphenol + NADPH + H+ + Oxygen <=> 2-Polyprenyl-6-hydroxyphenol + NADP+ + H2O (R08768, EC 1.14.13.240). Catalysed by 2-polyprenylphenol 6-hydroxylase: Pnec_0154.
5) 2-Polyprenyl-6-hydroxyphenol <=> 2-Polyprenyl-6-methoxyphenol. 2-Polyprenyl-6-hydroxyphenol + S-Adenosyl-L-methionine <=> 2-Polyprenyl-6-methoxyphenol + S-Adenosyl-L-homocysteine (R08769, EC 2.1.1.222). Catalysed by 2-polyprenyl-6-hydroxyphenyl methylase / 3-demethylubiquinone-9 3-methyltransferase: Pnec_1317.
6) 2-Polyprenyl-6-methoxyphenol <=> 2-Methoxy-6-all-trans-polyprenyl-1,4-benzoquinol. 2-Polyprenyl-6-methoxyphenol + Oxygen <=> 2-Methoxy-6-all-trans-polyprenyl-1,4-benzoquinol + H2O (R12658, EC 1.14.13.-). Catalysed by 2-octaprenyl-6-methoxyphenol hydroxylase: Pnec_1578.
7) 2-Methoxy-6-all-trans-polyprenyl-1,4-benzoquinol <=> 5-Methoxy-2-methyl-3-(all-trans-polyprenyl)benzene-1,4-diol. S-Adenosyl-L-methionine + 2-Methoxy-6-all-trans-polyprenyl-1,4-benzoquinol <=> S-Adenosyl-L-homocysteine + 5-Methoxy-2-methyl-3-(all-trans-polyprenyl)benzene-1,4-diol (R09737, EC 2.1.1.201). Catalysed by demethylmenaquinone methyltransferase / 2-methoxy-6-polyprenyl-1,4-benzoquinol methylase: Pnec_1602.
8) 5-Methoxy-2-methyl-3-(all-trans-polyprenyl)benzene-1,4-diol <=> 3-Demethylubiquinol. 5-Methoxy-2-methyl-3-(all-trans-polyprenyl)benzene-1,4-diol + Reduced acceptor + Oxygen <=> 3-Demethylubiquinol + Acceptor + H2O (R12067, EC 1.14.99.60). Catalysed by 3-demethoxyubiquinol 3-hydroxylase: Pnec_0171.
9) 3-Demethylubiquinol <=> Ubiquinol. S-Adenosyl-L-methionine + 3-Demethylubiquinol <=> S-Adenosyl-L-homocysteine + Ubiquinol (R12657, EC 2.1.1.64). Catalysed by 2-polyprenyl-6-hydroxyphenyl methylase / 3-demethylubiquinone-9 3-methyltransferase: Pnec_1317.

[Reaction sequence 40 (genes listed for only part of it)]
1) D-Glyceraldehyde 3-phosphate + Pyruvate <=> 1-Deoxy-D-xylulose 5-phosphate. Pyruvate + D-Glyceraldehyde 3-phosphate <=> 1-Deoxy-D-xylulose 5-phosphate + CO2 (R05636, EC 2.2.1.7). Catalysed by 1-deoxy-D-xylulose-5-phosphate synthase: Pnec_1422.
2) 1-Deoxy-D-xylulose 5-phosphate <=> 2-C-Methyl-D-erythritol 4-phosphate. 2-C-Methyl-D-erythritol 4-phosphate + NADP+ <=> 1-Deoxy-D-xylulose 5-phosphate + NADPH + H+ (R05688, EC 1.1.1.267). Catalysed by 1-deoxy-D-xylulose-5-phosphate reductoisomerase: Pnec_0513.
3) 2-C-Methyl-D-erythritol 4-phosphate <=> 4-(Cytidine 5'-diphospho)-2-C-methyl-D-erythritol. 2-C-Methyl-D-erythritol 4-phosphate + CTP <=> 4-(Cytidine 5'-diphospho)-2-C-methyl-D-erythritol + Diphosphate (R05633, EC 2.7.7.60). Catalysed by 2-C-methyl-D-erythritol 4-phosphate cytidylyltransferase: Pnec_0911.
4) 4-(Cytidine 5'-diphospho)-2-C-methyl-D-erythritol <=> 2-Phospho-4-(cytidine 5'-diphospho)-2-C-methyl-D-erythritol. 4-(Cytidine 5'-diphospho)-2-C-methyl-D-erythritol + ATP <=> 2-Phospho-4-(cytidine 5'-diphospho)-2-C-methyl-D-erythritol + ADP (R05634, EC 2.7.1.148). Catalysed by 4-diphosphocytidyl-2-C-methyl-D-erythritol kinase: Pnec_1624.
5) 2-Phospho-4-(cytidine 5'-diphospho)-2-C-methyl-D-erythritol <=> 2-C-Methyl-D-erythritol 2,4-cyclodiphosphate. 2-Phospho-4-(cytidine 5'-diphospho)-2-C-methyl-D-erythritol <=> 2-C-Methyl-D-erythritol 2,4-cyclodiphosphate + CMP (R05637, EC 4.6.1.12). Catalysed by 2-C-methyl-D-erythritol 2,4-cyclodiphosphate synthase: Pnec_0910.
6) 2-C-Methyl-D-erythritol 2,4-cyclodiphosphate <=> 1-Hydroxy-2-methyl-2-butenyl 4-diphosphate. 2-C-Methyl-D-erythritol 2,4-cyclodiphosphate + 2 Reduced ferredoxin <=> 1-Hydroxy-2-methyl-2-butenyl 4-diphosphate + H2O + 2 Oxidized ferredoxin (R08689, EC 1.17.7.1). Catalysed by (E)-4-hydroxy-3-methylbut-2-enyl-diphosphate synthase: Pnec_0664. Alternatively: 1-Hydroxy-2-methyl-2-butenyl 4-diphosphate + H2O + Oxidized flavodoxin <=> 2-C-Methyl-D-erythritol 2,4-cyclodiphosphate + Reduced flavodoxin (R10859, EC 1.17.7.3). Catalysed by (E)-4-hydroxy-3-methylbut-2-enyl-diphosphate synthase: Pnec_0664.
7) 1-Hydroxy-2-methyl-2-butenyl 4-diphosphate <=> Isopentenyl diphosphate. 1-Hydroxy-2-methyl-2-butenyl 4-diphosphate + 2 Reduced ferredoxin + 2 H+ <=> Isopentenyl diphosphate + 2 Oxidized ferredoxin + H2O (R05884, EC 1.17.7.4). Catalysed by 4-hydroxy-3-methylbut-2-en-1-yl diphosphate reductase: Pnec_1449.
8) Isopentenyl diphosphate <=> Dimethylallyl diphosphate. Reaction R01123.

[Reaction sequence 41 (genes listed for only part of it)]
1) L-Aspartate <=> 4-Phospho-L-aspartate. Reaction R00480 (Pnec_0976), as in step 1 of reaction sequence 8.
2) 4-Phospho-L-aspartate <=> L-Aspartate 4-semialdehyde. Reaction R02291 (Pnec_1053), as in step 2 of reaction sequence 8.
3) L-Aspartate 4-semialdehyde <=> L-Homoserine. Reaction R01773 (Pnec_0445), as in step 3 of reaction sequence 14. Alternatively: Reaction R01775 (Pnec_0445), as in step 3 of reaction sequence 14.
4) L-Homoserine <=> O-Succinyl-L-homoserine. Succinyl-CoA + L-Homoserine <=> CoA + O-Succinyl-L-homoserine (R01777, EC 2.3.1.46). Catalysed by homoserine O-acetyltransferase/O-succinyltransferase: Pnec_1728.
5) O-Succinyl-L-homoserine <=> L-Cystathionine. Reaction R03260.
6) From the product of step 3: L-Homoserine <=> O-Phospho-L-homoserine. Reaction R01771 (Pnec_1431), as in step 4 of reaction sequence 14.
7) O-Phospho-L-homoserine <=> L-Cystathionine. Reaction R13363.
8) L-Cystathionine <=> L-Homocysteine. Reaction R01286.
9) L-Homocysteine <=> L-Methionine. 5-Methyltetrahydrofolate + L-Homocysteine <=> Tetrahydrofolate + L-Methionine (R00946, EC 2.1.1.13). Catalysed by 5-methyltetrahydrofolate--homocysteine methyltransferase: Pnec_1688, Pnec_1689.

[Reaction sequence 42 (genes listed for only part of it)]
1) GTP <=> Formamidopyrimidine nucleoside triphosphate. Reaction R00428 (Pnec_1421), as in step 1 of reaction sequence 35.
2) Formamidopyrimidine nucleoside triphosphate <=> 2,5-Diaminopyrimidine nucleoside triphosphate. Reaction R05046 (Pnec_1421), as in step 2 of reaction sequence 35.
3) 2,5-Diaminopyrimidine nucleoside triphosphate <=> 2,5-Diamino-6-(5'-triphosphoryl-3',4'-trihydroxy-2'-oxopentyl)-amino-4-oxopyrimidine. Reaction R05048 (Pnec_1421), as in step 3 of reaction sequence 35.
4) 2,5-Diamino-6-(5'-triphosphoryl-3',4'-trihydroxy-2'-oxopentyl)-amino-4-oxopyrimidine <=> 7,8-Dihydroneopterin 3'-triphosphate. Reaction R04639 (Pnec_1421), as in step 4 of reaction sequence 35.
5) 7,8-Dihydroneopterin 3'-triphosphate <=> 6-Carboxy-5,6,7,8-tetrahydropterin. 7,8-Dihydroneopterin 3'-triphosphate + H2O <=> 6-Carboxy-5,6,7,8-tetrahydropterin + Acetaldehyde + Triphosphate (R09959, EC 4.1.2.50). Catalysed by 6-pyruvoyltetrahydropterin/6-carboxytetrahydropterin synthase: Pnec_0541.
6) 6-Carboxy-5,6,7,8-tetrahydropterin <=> 7-Carboxy-7-carbaguanine. 6-Carboxy-5,6,7,8-tetrahydropterin <=> 7-Carboxy-7-carbaguanine + Ammonia (R10002, EC 4.3.99.3). Catalysed by 7-carboxy-7-deazaguanine synthase: Pnec_0539.
7) 7-Carboxy-7-carbaguanine <=> 7-Cyano-7-carbaguanine. 2 ATP + Ammonia + 7-Carboxy-7-carbaguanine <=> 2 AMP + 2 Diphosphate + 7-Cyano-7-carbaguanine (R09978, EC 6.3.4.20). Catalysed by 7-cyano-7-deazaguanine synthase: Pnec_0300.
8) 7-Cyano-7-carbaguanine <=> 7-Aminomethyl-7-carbaguanine. Reaction R07605.

[Reaction sequence 43 (genes listed for only part of it)]
1) GTP <=> 2,5-Diamino-6-(5-phospho-D-ribosylamino)pyrimidin-4(3H)-one. GTP + 4 H2O <=> Formate + 2,5-Diamino-6-(5-phospho-D-ribosylamino)pyrimidin-4(3H)-one + 2 Orthophosphate (R00425, EC 3.5.4.25). Catalysed by 3,4-dihydroxy 2-butanone 4-phosphate synthase / GTP cyclohydrolase II: Pnec_0292.
2) 2,5-Diamino-6-(5-phospho-D-ribosylamino)pyrimidin-4(3H)-one <=> 5-Amino-6-(5'-phosphoribosylamino)uracil. 2,5-Diamino-6-(5-phospho-D-ribosylamino)pyrimidin-4(3H)-one + H2O <=> 5-Amino-6-(5'-phosphoribosylamino)uracil + Ammonia (R03459, EC 3.5.4.26). Catalysed by diaminohydroxyphosphoribosylaminopyrimidine deaminase / 5-amino-6-(5-phosphoribosylamino)uracil reductase: Pnec_0298.
3) 5-Amino-6-(5'-phosphoribosylamino)uracil <=> 5-Amino-6-(5'-phospho-D-ribitylamino)uracil. 5-Amino-6-(5'-phospho-D-ribitylamino)uracil + NADP+ <=> 5-Amino-6-(5'-phosphoribosylamino)uracil + NADPH + H+ (R03458, EC 1.1.1.193). Catalysed by diaminohydroxyphosphoribosylaminopyrimidine deaminase / 5-amino-6-(5-phosphoribosylamino)uracil reductase: Pnec_0298.
4) 5-Amino-6-(5'-phospho-D-ribitylamino)uracil <=> 5-Amino-6-(1-D-ribitylamino)uracil. Reaction R07280.
5) New starting compound: D-Ribulose 5-phosphate <=> L-3,4-Dihydroxybutan-2-one 4-phosphate. D-Ribulose 5-phosphate <=> L-3,4-Dihydroxybutan-2-one 4-phosphate + Formate (R07281, EC 4.1.99.12). Catalysed by 3,4-dihydroxy 2-butanone 4-phosphate synthase / GTP cyclohydrolase II: Pnec_0292.
6) 5-Amino-6-(1-D-ribitylamino)uracil + L-3,4-Dihydroxybutan-2-one 4-phosphate <=> 6,7-Dimethyl-8-(D-ribityl)lumazine. 5-Amino-6-(1-D-ribitylamino)uracil + L-3,4-Dihydroxybutan-2-one 4-phosphate <=> 6,7-Dimethyl-8-(D-ribityl)lumazine + 2 H2O + Orthophosphate (R04457, EC 2.5.1.78). Catalysed by 6,7-dimethyl-8-ribityllumazine synthase: Pnec_0291.
7) 6,7-Dimethyl-8-(D-ribityl)lumazine <=> Riboflavin. 2 6,7-Dimethyl-8-(D-ribityl)lumazine <=> Riboflavin + 5-Amino-6-(1-D-ribitylamino)uracil (R00066, EC 2.5.1.9). Catalysed by riboflavin synthase: Pnec_0299.
8) Riboflavin <=> FMN. Reaction R00549.
9) FMN <=> FAD. Reaction R00161.

[Reaction sequence 44]
1) L-Glutamine <=> Carbamoyl phosphate. 2 ATP + L-Glutamine + HCO3- + H2O <=> 2 ADP + Orthophosphate + L-Glutamate + Carbamoyl phosphate (R00575, EC 6.3.5.5). Catalysed by carbamoyl-phosphate synthase large subunit: Pnec_0849; carbamoyl-phosphate synthase small subunit: Pnec_0848.
2) Carbamoyl phosphate <=> N-Carbamoyl-L-aspartate. Carbamoyl phosphate + L-Aspartate <=> Orthophosphate + N-Carbamoyl-L-aspartate (R01397, EC 2.1.3.2). Catalysed by aspartate carbamoyltransferase catalytic subunit: Pnec_0267.
3) N-Carbamoyl-L-aspartate <=> (S)-Dihydroorotate. (S)-Dihydroorotate + H2O <=> N-Carbamoyl-L-aspartate (R01993, EC 3.5.2.3). Catalysed by dihydroorotase: Pnec_1592.
4) (S)-Dihydroorotate <=> Orotate. (S)-Dihydroorotate + Quinone <=> Orotate + Hydroquinone (R01868, EC 1.3.5.2). Catalysed by dihydroorotate dehydrogenase: Pnec_1080.
5) Orotate + 5-Phospho-alpha-D-ribose 1-diphosphate <=> Orotidine 5'-phosphate. Orotidine 5'-phosphate + Diphosphate <=> Orotate + 5-Phospho-alpha-D-ribose 1-diphosphate (R01870, EC 2.4.2.10). Catalysed by orotate phosphoribosyltransferase: Pnec_1724.
6) Orotidine 5'-phosphate <=> UMP. Orotidine 5'-phosphate <=> UMP + CO2 (R00965, EC 4.1.1.23). Catalysed by orotidine-5'-phosphate decarboxylase: Pnec_0240.

[Reaction sequence 45 (genes listed for only part of it)]
1) AMP <=> IMP. Reaction R00181.
2) IMP <=> Inosine. IMP + H2O <=> Inosine + Orthophosphate (R01126, EC 3.1.3.5). Catalysed by 5'-nucleotidase: Pnec_1606.
3) From the substrate of step 1: AMP <=> Adenosine. AMP + H2O <=> Adenosine + Orthophosphate (R00183, EC 3.1.3.5). Catalysed by 5'-nucleotidase: Pnec_1606.
4) Adenosine <=> Inosine. Adenosine + H2O <=> Inosine + Ammonia (R01560, EC 3.5.4.4). Catalysed by purine-nucleoside/S-methyl-5'-thioadenosine phosphorylase / adenosine deaminase: Pnec_0920.
5) Inosine <=> Hypoxanthine. Inosine + Orthophosphate <=> Hypoxanthine + alpha-D-Ribose 1-phosphate (R01863, EC 2.4.2.1). Catalysed by purine-nucleoside/S-methyl-5'-thioadenosine phosphorylase / adenosine deaminase: Pnec_0920.
6) Hypoxanthine <=> Xanthine. Reaction R01768 or R01769.
7) Xanthine <=> Urate. Reaction R02103 or R02107.

[Reaction sequence 46 (genes listed for only part of it)]
1) D-Glucose 1-phosphate <=> CDP-glucose. CTP + D-Glucose 1-phosphate <=> Diphosphate + CDP-glucose (R00956, EC 2.7.7.33). Catalysed by glucose-1-phosphate cytidylyltransferase: Pnec_0331.
2) CDP-glucose <=> CDP-4-dehydro-6-deoxy-D-glucose. CDP-glucose <=> CDP-4-dehydro-6-deoxy-D-glucose + H2O (R02426, EC 4.2.1.45). Catalysed by CDP-glucose 4,6-dehydratase: Pnec_0332.
3) CDP-4-dehydro-6-deoxy-D-glucose <=> CDP-4-dehydro-3,6-dideoxy-D-glucose. CDP-4-dehydro-3,6-dideoxy-D-glucose + NAD+ + H2O <=> CDP-4-dehydro-6-deoxy-D-glucose + NADH + H+ (R03391, EC 1.17.1.1). Catalysed by CDP-4-dehydro-6-deoxyglucose reductase, E3: Pnec_1442. Alternatively: CDP-4-dehydro-3,6-dideoxy-D-glucose + NADP+ + H2O <=> CDP-4-dehydro-6-deoxy-D-glucose + NADPH + H+ (R03392, EC 1.17.1.1). Catalysed by CDP-4-dehydro-6-deoxyglucose reductase, E3: Pnec_1442.
4) CDP-4-dehydro-3,6-dideoxy-D-glucose <=> CDP-abequose. Reaction R08711.

[Reaction sequence 47 (genes listed for only part of it)]
1) Tetrahydrofolate <=> 5,10-Methylenetetrahydrofolate. 5,10-Methylenetetrahydrofolate + Glycine + H2O <=> Tetrahydrofolate + L-Serine (R00945, EC 2.1.2.1). Catalysed by glycine hydroxymethyltransferase: Pnec_0307.
2) 5,10-Methylenetetrahydrofolate <=> 5,10-Methenyltetrahydrofolate. 5,10-Methylenetetrahydrofolate + NADP+ <=> 5,10-Methenyltetrahydrofolate + NADPH (R01220, EC 1.5.1.5). Catalysed by methylenetetrahydrofolate dehydrogenase (NADP+) / methenyltetrahydrofolate cyclohydrolase: Pnec_0703.
3) 5,10-Methenyltetrahydrofolate <=> 10-Formyltetrahydrofolate. 5,10-Methenyltetrahydrofolate + H2O <=> 10-Formyltetrahydrofolate + H+ (R01655, EC 3.5.4.9). Catalysed by methylenetetrahydrofolate dehydrogenase (NADP+) / methenyltetrahydrofolate cyclohydrolase: Pnec_0703.
4) 10-Formyltetrahydrofolate <=> Tetrahydrofolate. Reaction R00943.

[Reaction sequence 48 (genes listed for only part of it)]
1) L-Valine <=> 3-Methyl-2-oxobutanoic acid. Reaction R01214 (Pnec_1533), as in step 5 of reaction sequence 4.
2) 3-Methyl-2-oxobutanoic acid <=> 2-Dehydropantoate. 5,10-Methylenetetrahydrofolate + 3-Methyl-2-oxobutanoic acid + H2O <=> Tetrahydrofolate + 2-Dehydropantoate (R01226, EC 2.1.2.11). Catalysed by 3-methyl-2-oxobutanoate hydroxymethyltransferase: Pnec_1482.
3) 2-Dehydropantoate <=> (R)-Pantoate. Reaction R02472.
4) New starting compound: L-Aspartate <=> beta-Alanine. Reaction R00489.
5) (R)-Pantoate + beta-Alanine <=> Pantothenate. ATP + (R)-Pantoate + beta-Alanine <=> AMP + Diphosphate + Pantothenate (R02473, EC 6.3.2.1). Catalysed by pantoate--beta-alanine ligase: Pnec_1212.

[Reaction sequence 49 (genes listed for only part of it)]
1) Pyruvate <=> (R)-2-Methylmalate. Reaction R07399.
2) (R)-2-Methylmalate <=> 2-Methylmaleate. (R)-2-Methylmalate <=> 2-Methylmaleate + H2O (R03896, EC 4.2.1.35). Catalysed by 3-isopropylmalate/(R)-2-methylmalate dehydratase large subunit: Pnec_1057; 3-isopropylmalate/(R)-2-methylmalate dehydratase small subunit: Pnec_1055.
3) 2-Methylmaleate <=> D-erythro-3-Methylmalate. 2-Methylmaleate + H2O <=> D-erythro-3-Methylmalate (R03898, EC 4.2.1.35). Catalysed by 3-isopropylmalate/(R)-2-methylmalate dehydratase large subunit: Pnec_1057; 3-isopropylmalate/(R)-2-methylmalate dehydratase small subunit: Pnec_1055.
4) D-erythro-3-Methylmalate <=> 2-Oxobutanoate. 2-Oxobutanoate + CO2 + NADH + H+ <=> D-erythro-3-Methylmalate + NAD+ (R00994, EC 1.1.1.85). Catalysed by 3-isopropylmalate dehydrogenase: Pnec_1054.

[Reaction sequence 50 (genes listed for only part of it)]
1) UDP-glucose <=> UDP-glucuronate. UDP-glucose + H2O + 2 NAD+ <=> UDP-glucuronate + 2 NADH + 2 H+ (R00286, EC 1.1.1.22). Catalysed by UDPglucose 6-dehydrogenase: Pnec_1305.
2) UDP-glucuronate <=> UDP-L-Ara4O. Reaction R07658.
3) UDP-L-Ara4O <=> UDP-L-Ara4N. Reaction R07659.
4) UDP-L-Ara4N <=> UDP-L-Ara4FN. Reaction R07660.
5) UDP-L-Ara4FN <=> Undecaprenyl phosphate alpha-L-Ara4FN. UDP-L-Ara4FN + di-trans,poly-cis-Undecaprenyl phosphate <=> Undecaprenyl phosphate alpha-L-Ara4FN + UDP (R07661, EC 2.4.2.53). Catalysed by undecaprenyl-phosphate 4-deoxy-4-formamido-L-arabinose transferase: Pnec_0439.
6) Undecaprenyl phosphate alpha-L-Ara4FN <=> Undecaprenyl phosphate alpha-L-Ara4N. Undecaprenyl phosphate alpha-L-Ara4FN + H2O <=> Undecaprenyl phosphate alpha-L-Ara4N + Formate (R07662, EC 3.5.1.-). Catalysed by undecaprenyl phosphate-alpha-L-ara4FN deformylase: Pnec_0436.

[Reaction sequence 51 (genes listed for only part of it)]
1) 1,6-Anhydro-N-acetyl-beta-muramate <=> N-Acetylmuramic acid 6-phosphate. ATP + 1,6-Anhydro-N-acetyl-beta-muramate + H2O <=> ADP + N-Acetylmuramic acid 6-phosphate (R12755, EC 2.7.1.170). Catalysed by anhydro-N-acetylmuramic acid kinase: Pnec_1586.
2) N-Acetylmuramic acid 6-phosphate <=> N-Acetylmuramate. Reaction R11785.
3) N-Acetylmuramate <=> N-Acetylmuramic acid alpha-1-phosphate. N-Acetylmuramate + ATP <=> N-Acetylmuramic acid alpha-1-phosphate + ADP (R11024, EC 2.7.1.221). Catalysed by N-acetylmuramate 1-kinase: Pnec_1575.
4) N-Acetylmuramic acid alpha-1-phosphate <=> UDP-N-acetylmuramate. N-Acetylmuramic acid alpha-1-phosphate + UTP <=> UDP-N-acetylmuramate + Diphosphate (R11025, EC 2.7.7.99). Catalysed by N-acetyl-alpha-D-muramate 1-phosphate uridylyltransferase: Pnec_1576.

[Reaction sequence 52 (genes listed for only part of it)]
1) 3-Phospho-D-glycerate <=> 3-Phosphonooxypyruvate. Reaction R01513.
2) 3-Phosphonooxypyruvate <=> O-Phospho-L-serine. O-Phospho-L-serine + 2-Oxoglutarate <=> 3-Phosphonooxypyruvate + L-Glutamate (R04173, EC 2.6.1.52). Catalysed by phosphoserine aminotransferase: Pnec_1314.
3) O-Phospho-L-serine <=> L-Serine. O-Phospho-L-serine + H2O <=> L-Serine + Orthophosphate (R00582, EC 3.1.3.3). Catalysed by phosphoserine phosphatase: Pnec_0913.

[Reaction sequence 53]
1) Dimethylallyl diphosphate + Isopentenyl diphosphate <=> Geranyl diphosphate. Dimethylallyl diphosphate + Isopentenyl diphosphate <=> Diphosphate + Geranyl diphosphate (R01658, EC 2.5.1.1). Catalysed by farnesyl diphosphate synthase: Pnec_1423.

Name of this pathway: Metabolic pathways - Polynucleobacter necessarius
KEGG pathway pne01100
